Membrane Lipid Metabolism in an organism or community that the file does not name
Subsystem of ModelinRefCondition_dhf_c (bgoli/cbmpy-dev), a genome-scale metabolic model of an organism or community that the file does not name. It holds 3 reactions.
The model file names no subsystems; reactions are grouped by the subsystem or pathway that their identifiers have in BiGG, VMH, KEGG or MetaCyc, so a group may be only a fragment of its pathway.

- H+ + Malonyl-[acyl-carrier protein] + Acetyl-ACP → CO2 + Acetoacetyl-ACP + acyl carrier protein in the cytosol. beta-ketoacyl-ACP synthase (EC 2.3.1.-, 2.3.1.179, 2.3.1.180), no gene assigned.
- acyl carrier protein + Malonyl-CoA ⇌ Malonyl-[acyl-carrier protein] + CoA in the cytosol. Malonyl-CoA-ACP transacylase (EC 2.3.1.-, 2.3.1.0, 2.3.1.39), no gene assigned.
- H+ + Malonyl-[acyl-carrier protein] + Acetyl-CoA → CO2 + Acetoacetyl-ACP + CoA in the cytosol. beta-ketoacyl-ACP synthase (2) (EC 2.3.1.180), no gene assigned.